Path2Models BMID000000141212: N-Glycan biosynthesis
Organism: Listeria monocytogenes serotype 1/2a (strain 08-5923)
1 reaction and 1 gene.
The model assigns no subsystems; reactions are grouped by the KEGG pathway of their KEGG reaction, so a group may be only a fragment of its pathway. Arrows are two-way because the pipeline did not curate directions.

- H(+) + GDP-alpha-D-mannose + Dolichyl phosphate ⇌ Dolichyl phosphate D-mannose + GDP(2-) in the intracellular. GDPmannose:dolichyl-phosphate O-beta-D-mannosyltransferase (EC 2.4.1.83), encoded by LM5923_0968. KEGG R01009.